One subsystem of Path2Models BMID000000141836, a genome-scale metabolic model of Bacillus subtilis (strain 168): 8 reactions and 11 genes.
The model assigns no subsystems; reactions are grouped by the KEGG pathway of their KEGG reaction, so a group may be only a fragment of its pathway. Arrows are two-way because the pipeline did not curate directions.

reaction | equation | compartment | EC | gene rule | PMID
R05237 | H2O + trans-3-Chloroallyl aldehyde <=> 2 H(+) + 3-chloroacrylate | intracellular | 1.2.1.3 | gucD [BSU02470] or vdhT [BSU07350] or dhaS [BSU19310] or ywdH [BSU37960] or aldY [BSU38830] or aldX [BSU39860] | -
R05238 | H2O + cis-3-Chloroallyl aldehyde <=> 2 H(+) + cis-3-Chloroacrylic acid | intracellular | 1.2.1.3 | gucD [BSU02470] or vdhT [BSU07350] or dhaS [BSU19310] or ywdH [BSU37960] or aldY [BSU38830] or aldX [BSU39860] | -
Chloroacetic acid halidohydrolase | H(+) + glycolate + Cl(-) <=> chloroacetate + H2O | intracellular | 3.8.1.10, 3.8.1.2, 3.8.1.3, 3.8.1.9 | pynN [BSU07330] | -
Chloroacetaldehyde:NAD+ oxidoreductase | 2 H(+) + NADH(2-) + chloroacetate <=> chloroacetaldehyde + H2O + NAD(+) | intracellular | 1.2.1.-, 1.2.1.3 | gucD [BSU02470] or vdhT [BSU07350] or dhaS [BSU19310] or ywdH [BSU37960] or aldY [BSU38830] or aldX [BSU39860] | -
R05351 | H(+) + NADH(2-) + acetyl-CoA(4-) <=> CoA + oxirane + NAD(+) | intracellular | 1.1.1.- | yjmD [BSU12330] or bdhJ [BSU31370] | -
trans-3-Chloro-2-propene-1-ol:NAD+ oxidoreductase | H(+) + NADH(2-) + trans-3-Chloroallyl aldehyde <=> 3-chloroprop-2-en-1-ol + NAD(+) | intracellular | 1.1.1.1 | adhB [BSU26970] | -
cis-3-chloro-2-propene-1-ol:NAD+ oxidoreductase | H(+) + NADH(2-) + cis-3-Chloroallyl aldehyde <=> cis-3-chloroprop-2-en-1-ol + NAD(+) | intracellular | 1.1.1.1 | adhB [BSU26970] | -
Formaldehyde:NAD+ oxidoreductase | H2O + formaldehyde + NAD(+) <=> 2 H(+) + NADH(2-) + formate | intracellular | 1.2.1.22, 1.2.1.24, 1.2.1.3, 1.2.1.32, 1.2.1.46, 1.5.1.12 | yycR [BSU40250] | -

Subsystem: Chloroalkane and chloroalkene degradation